# Pantothenate and CoA biosynthesis - Corallococcus macrosporus DSM 14697
KEGG pathway mmas00770
Organism: Corallococcus macrosporus DSM 14697 (Prokaryotes > Bacteria > Myxococcota > Corallococcus)
The steps and any description are KEGG's general ones. This genome's genes are matched to them by orthology.
Class: Metabolism > Metabolism of cofactors and vitamins

## Pantothenate biosynthesis, valine/L-aspartate => pantothenate (module M00119, complete in this genome)
(1) L-Valine <=> 3-Methyl-2-oxobutanoic acid. L-Valine + 2-Oxoglutarate <=> 3-Methyl-2-oxobutanoic acid + L-Glutamate (R01214, EC 2.6.1.42). Catalysed by branched-chain amino acid aminotransferase: MYMAC_002937.
(2) 3-Methyl-2-oxobutanoic acid => 2-Dehydropantoate. 5,10-Methylenetetrahydrofolate + 3-Methyl-2-oxobutanoic acid + H2O <=> Tetrahydrofolate + 2-Dehydropantoate (R01226, EC 2.1.2.11). Catalysed by 3-methyl-2-oxobutanoate hydroxymethyltransferase: MYMAC_002109.
(3) 2-Dehydropantoate <=> (R)-Pantoate. (R)-Pantoate + NADP+ <=> 2-Dehydropantoate + NADPH + H+ (R02472, EC 1.1.1.169). Catalysed by 2-dehydropantoate 2-reductase: MYMAC_003066.
(4) New starting compound: L-Aspartate => beta-Alanine. L-Aspartate <=> beta-Alanine + CO2 (R00489, EC 4.1.1.11). Catalysed by aspartate 1-decarboxylase: MYMAC_006524.
(5) (R)-Pantoate + beta-Alanine => Pantothenate. ATP + (R)-Pantoate + beta-Alanine <=> AMP + Diphosphate + Pantothenate (R02473, EC 6.3.2.1). Catalysed by pantoate--beta-alanine ligase: MYMAC_002110.

## Coenzyme A biosynthesis, pantothenate => CoA (module M00120, complete in this genome)
(1) Pantothenate => D-4'-Phosphopantothenate. ATP + Pantothenate <=> ADP + D-4'-Phosphopantothenate (R03018, EC 2.7.1.33). Catalysed by type I pantothenate kinase: MYMAC_002291; type III pantothenate kinase: MYMAC_004066.
(2) D-4'-Phosphopantothenate => (R)-4'-Phosphopantothenoyl-L-cysteine. CTP + D-4'-Phosphopantothenate + L-Cysteine <=> CMP + Diphosphate + (R)-4'-Phosphopantothenoyl-L-cysteine (R04231, EC 6.3.2.5). Catalysed by phosphopantothenoylcysteine decarboxylase / phosphopantothenate---cysteine ligase: MYMAC_004309.
(3) (R)-4'-Phosphopantothenoyl-L-cysteine => Pantetheine 4'-phosphate. (R)-4'-Phosphopantothenoyl-L-cysteine <=> Pantetheine 4'-phosphate + CO2 (R03269, EC 4.1.1.36). Catalysed by phosphopantothenoylcysteine decarboxylase / phosphopantothenate---cysteine ligase: MYMAC_004309.
(4) Pantetheine 4'-phosphate <=> Dephospho-CoA. ATP + Pantetheine 4'-phosphate <=> Diphosphate + Dephospho-CoA (R03035, EC 2.7.7.3). Catalysed by pantetheine-phosphate adenylyltransferase: MYMAC_003337, MYMAC_005218.
(5) Dephospho-CoA => CoA. ATP + Dephospho-CoA <=> ADP + CoA (R00130, EC 2.7.1.24). Catalysed by dephospho-CoA kinase: MYMAC_002969.

## Further reactions
3-Aminopropanal => beta-Alanine. 3-Aminopropanal + NAD+ + H2O <=> beta-Alanine + NADH + H+ (R00904, EC 1.2.1.3). Catalysed by aldehyde dehydrogenase (NAD+): MYMAC_000637, MYMAC_000638, MYMAC_006686.
Pantetheine 4'-phosphate <=> Dephospho-CoA. Dephospho-CoA + H2O <=> Pantetheine 4'-phosphate + AMP (R03036, EC 3.6.1.9). Catalysed by nucleoside triphosphate diphosphatase: MYMAC_004639.
CoA + Apo-[acyl-carrier protein] => Acyl-carrier protein + Adenosine 3',5'-bisphosphate. CoA + Apo-[acyl-carrier protein] <=> Adenosine 3',5'-bisphosphate + Acyl-carrier protein (R01625, EC 2.7.8.7, 2.7.8.-). Catalysed by holo-[acyl-carrier protein] synthase: MYMAC_004272; 4'-phosphopantetheinyl transferase: MYMAC_003425.
Pyruvate => (S)-2-Acetolactate. (S)-2-Acetolactate + CO2 <=> 2 Pyruvate (R00226, EC 2.2.1.6). Catalysed by acetolactate synthase I/II/III large subunit: MYMAC_002806.
Pantetheine => Pantetheine 4'-phosphate. ATP + Pantetheine <=> ADP + Pantetheine 4'-phosphate (R02971, EC 2.7.1.33). Catalysed by type I pantothenate kinase: MYMAC_002291; type III pantothenate kinase: MYMAC_004066.
N-((R)-Pantothenoyl)-L-cysteine => (R)-4'-Phosphopantothenoyl-L-cysteine. ATP + N-((R)-Pantothenoyl)-L-cysteine <=> ADP + (R)-4'-Phosphopantothenoyl-L-cysteine (R04391, EC 2.7.1.33). Catalysed by type I pantothenate kinase: MYMAC_002291; type III pantothenate kinase: MYMAC_004066.

## Modules complete in this genome
Pantothenate biosynthesis, valine/L-aspartate => pantothenate (M00119)
Coenzyme A biosynthesis, pantothenate => CoA (M00120)
